Path2Models BMID000000142575: Glycosaminoglycan degradation
Organism: Streptomyces hygroscopicus subsp. jinggangensis TL01
2 reactions and 3 genes.
The model assigns no subsystems; reactions are grouped by the KEGG pathway of their KEGG reaction, so a group may be only a fragment of its pathway. Arrows are two-way because the pipeline did not curate directions.

- H2O + MNXM9280 <-> N-acetyl-D-galactosamine + MNXM9325 in the intracellular. R07809_c (EC 3.2.1.52), encoded by SHJGH_4052 or SHJGH_4182 or SHJGH_5745.
- H2O + MNXM7904 <-> N-acetyl-D-galactosamine + MNXM9325 in the intracellular. R07810_c (EC 3.2.1.52), encoded by SHJGH_4052 or SHJGH_4182 or SHJGH_5745.